A KEGG organism pathway
Organism: Brucella pseudintermedia (Prokaryotes > Bacteria > Alphaproteobacteria > Brucella) (part 1 of 2)
Derived from the reference map by orthology, which does not show that the pathway is active here.

## Reaction sequence 1
1) Pyruvate <=> (S)-2-Acetolactate. (S)-2-Acetolactate + CO2 <=> 2 Pyruvate (R00226, EC 2.2.1.6). Catalysed by acetolactate synthase I/II/III large subunit: NIK97_04645, NIK97_06060; acetolactate synthase I/III small subunit: ilvN (NIK97_04640).
2) (S)-2-Acetolactate <=> 3-Hydroxy-3-methyl-2-oxobutanoic acid (R05071, EC 1.1.1.86). Catalysed by ketol-acid reductoisomerase: ilvC (NIK97_04600).
3) 3-Hydroxy-3-methyl-2-oxobutanoic acid <=> (R)-2,3-Dihydroxy-3-methylbutanoate. (R)-2,3-Dihydroxy-3-methylbutanoate + NADP+ <=> 3-Hydroxy-3-methyl-2-oxobutanoic acid + NADPH + H+ (R04440, EC 1.1.1.86). Catalysed by ketol-acid reductoisomerase: ilvC.
* Alternative to steps 2-3: (S)-2-Acetolactate => (R)-2,3-Dihydroxy-3-methylbutanoate. (R)-2,3-Dihydroxy-3-methylbutanoate + NADP+ <=> (S)-2-Acetolactate + NADPH + H+ (R04439, EC 1.1.1.86). Catalysed by ketol-acid reductoisomerase: ilvC.
4) (R)-2,3-Dihydroxy-3-methylbutanoate <=> 3-Methyl-2-oxobutanoic acid. (R)-2,3-Dihydroxy-3-methylbutanoate <=> 3-Methyl-2-oxobutanoic acid + H2O (R04441, EC 4.2.1.9). Catalysed by dihydroxy-acid dehydratase: ilvD (NIK97_09895).
5) 3-Methyl-2-oxobutanoic acid <=> L-Valine. L-Valine + 2-Oxoglutarate <=> 3-Methyl-2-oxobutanoic acid + L-Glutamate (R01214, EC 2.6.1.42). Catalysed by branched-chain amino acid aminotransferase: NIK97_05335, NIK97_20135.
6) New starting compound: 2-Oxobutanoate <=> (S)-2-Aceto-2-hydroxybutanoate. Pyruvate + 2-Oxobutanoate <=> (S)-2-Aceto-2-hydroxybutanoate + CO2 (R08648, EC 2.2.1.6). Catalysed by acetolactate synthase I/II/III large subunit: NIK97_04645, NIK97_06060; acetolactate synthase I/III small subunit: ilvN.
7) (S)-2-Aceto-2-hydroxybutanoate <=> (R)-3-Hydroxy-3-methyl-2-oxopentanoate (R05069, EC 1.1.1.86). Catalysed by ketol-acid reductoisomerase: ilvC.
8) (R)-3-Hydroxy-3-methyl-2-oxopentanoate <=> (R)-2,3-Dihydroxy-3-methylpentanoate. (R)-2,3-Dihydroxy-3-methylpentanoate + NADP+ <=> (R)-3-Hydroxy-3-methyl-2-oxopentanoate + NADPH + H+ (R05068, EC 1.1.1.86). Catalysed by ketol-acid reductoisomerase: ilvC.
9) (R)-2,3-Dihydroxy-3-methylpentanoate <=> (S)-3-Methyl-2-oxopentanoic acid. (R)-2,3-Dihydroxy-3-methylpentanoate <=> (S)-3-Methyl-2-oxopentanoic acid + H2O (R05070, EC 4.2.1.9). Catalysed by dihydroxy-acid dehydratase: ilvD.
10) (S)-3-Methyl-2-oxopentanoic acid <=> L-Isoleucine. L-Isoleucine + 2-Oxoglutarate <=> (S)-3-Methyl-2-oxopentanoic acid + L-Glutamate (R02199, EC 2.6.1.42). Catalysed by branched-chain amino acid aminotransferase: NIK97_05335, NIK97_20135.

## Reaction sequence 2
1) 5-Phospho-alpha-D-ribose 1-diphosphate <=> 1-(5-Phospho-D-ribosyl)-ATP. 1-(5-Phospho-D-ribosyl)-ATP + Diphosphate <=> ATP + 5-Phospho-alpha-D-ribose 1-diphosphate (R01071, EC 2.4.2.17). Catalysed by ATP phosphoribosyltransferase: hisG (NIK97_14895); ATP phosphoribosyltransferase regulatory subunit: NIK97_14900.
2) 1-(5-Phospho-D-ribosyl)-ATP <=> Phosphoribosyl-AMP. 1-(5-Phospho-D-ribosyl)-ATP + H2O <=> Phosphoribosyl-AMP + Diphosphate (R04035, EC 3.6.1.31). Catalysed by phosphoribosyl-ATP pyrophosphohydrolase: NIK97_08795.
3) Phosphoribosyl-AMP <=> 5-(5-Phospho-D-ribosylaminoformimino)-1-(5-phosphoribosyl)-imidazole-4-carboxamide. Phosphoribosyl-AMP + H2O <=> 5-(5-Phospho-D-ribosylaminoformimino)-1-(5-phosphoribosyl)-imidazole-4-carboxamide (R04037, EC 3.5.4.19). Catalysed by phosphoribosyl-AMP cyclohydrolase: hisI (NIK97_02890).
4) 5-(5-Phospho-D-ribosylaminoformimino)-1-(5-phosphoribosyl)-imidazole-4-carboxamide <=> N-(5'-Phospho-D-1'-ribulosylformimino)-5-amino-1-(5''-phospho-D-ribosyl)-4-imidazolecarboxamide (R04640, EC 5.3.1.16). Catalysed by phosphoribosylformimino-5-aminoimidazole carboxamide ribotide isomerase: hisA (NIK97_08785).
5) N-(5'-Phospho-D-1'-ribulosylformimino)-5-amino-1-(5''-phospho-D-ribosyl)-4-imidazolecarboxamide <=> D-erythro-1-(Imidazol-4-yl)glycerol 3-phosphate. N-(5'-Phospho-D-1'-ribulosylformimino)-5-amino-1-(5''-phospho-D-ribosyl)-4-imidazolecarboxamide + L-Glutamine <=> D-erythro-1-(Imidazol-4-yl)glycerol 3-phosphate + 1-(5'-Phosphoribosyl)-5-amino-4-imidazolecarboxamide + L-Glutamate (R04558, EC 4.3.2.10). Catalysed by imidazole glycerol-phosphate synthase subunit HisF: hisF (NIK97_08790); imidazole glycerol-phosphate synthase subunit HisH: hisH (NIK97_08780).
6) D-erythro-1-(Imidazol-4-yl)glycerol 3-phosphate <=> 3-(Imidazol-4-yl)-2-oxopropyl phosphate. D-erythro-1-(Imidazol-4-yl)glycerol 3-phosphate <=> 3-(Imidazol-4-yl)-2-oxopropyl phosphate + H2O (R03457, EC 4.2.1.19). Catalysed by imidazoleglycerol-phosphate dehydratase: hisB (NIK97_08770).
7) 3-(Imidazol-4-yl)-2-oxopropyl phosphate <=> L-Histidinol phosphate. L-Histidinol phosphate + 2-Oxoglutarate <=> 3-(Imidazol-4-yl)-2-oxopropyl phosphate + L-Glutamate (R03243, EC 2.6.1.9). Catalysed by histidinol-phosphate aminotransferase: NIK97_00695, hisC (NIK97_08130).
8) L-Histidinol phosphate <=> L-Histidinol. L-Histidinol phosphate + H2O <=> L-Histidinol + Orthophosphate (R03013, EC 3.1.3.15). Catalysed by histidinol-phosphatase: hisN (NIK97_16525).
9) L-Histidinol <=> L-Histidinal. L-Histidinol + NAD+ <=> L-Histidinal + NADH + H+ (R03012, EC 1.1.1.23). Catalysed by histidinol dehydrogenase: hisD (NIK97_10625), hisD (NIK97_12890).
10) L-Histidinal <=> L-Histidine. L-Histidinal + H2O + NAD+ <=> L-Histidine + NADH + H+ (R01163, EC 1.1.1.23). Catalysed by histidinol dehydrogenase: hisD.

## Reaction sequence 3
1) Phosphoenolpyruvate + D-Erythrose 4-phosphate <=> 2-Dehydro-3-deoxy-D-arabino-heptonate 7-phosphate. Phosphoenolpyruvate + D-Erythrose 4-phosphate + H2O <=> 2-Dehydro-3-deoxy-D-arabino-heptonate 7-phosphate + Orthophosphate (R01826, EC 2.5.1.54). Catalysed by 3-deoxy-7-phosphoheptulonate synthase: NIK97_03210.
2) 2-Dehydro-3-deoxy-D-arabino-heptonate 7-phosphate <=> 3-Dehydroquinate. 2-Dehydro-3-deoxy-D-arabino-heptonate 7-phosphate <=> 3-Dehydroquinate + Orthophosphate (R03083, EC 4.2.3.4). Catalysed by 3-dehydroquinate synthase: aroB (NIK97_08550).
3) 3-Dehydroquinate <=> 3-Dehydroshikimate. 3-Dehydroquinate <=> 3-Dehydroshikimate + H2O (R03084, EC 4.2.1.10). Catalysed by 3-dehydroquinate dehydratase II: aroQ (NIK97_02255).
4) 3-Dehydroshikimate <=> Shikimate. Shikimate + NADP+ <=> 3-Dehydroshikimate + NADPH + H+ (R02413, EC 1.1.1.25). Catalysed by shikimate dehydrogenase: NIK97_08705.
5) Shikimate <=> Shikimate 3-phosphate. ATP + Shikimate <=> ADP + Shikimate 3-phosphate (R02412, EC 2.7.1.71). Catalysed by shikimate kinase: NIK97_08555.
6) Shikimate 3-phosphate <=> 5-O-(1-Carboxyvinyl)-3-phosphoshikimate. Phosphoenolpyruvate + Shikimate 3-phosphate <=> Orthophosphate + 5-O-(1-Carboxyvinyl)-3-phosphoshikimate (R03460, EC 2.5.1.19). Catalysed by 3-phosphoshikimate 1-carboxyvinyltransferase: aroA (NIK97_09525).
7) 5-O-(1-Carboxyvinyl)-3-phosphoshikimate <=> Chorismate. 5-O-(1-Carboxyvinyl)-3-phosphoshikimate <=> Chorismate + Orthophosphate (R01714, EC 4.2.3.5). Catalysed by chorismate synthase: aroC (NIK97_11625).

## Reaction sequence 4
1) Chorismate <=> Anthranilate. Chorismate + Ammonia <=> Anthranilate + Pyruvate + H2O (R00985, EC 4.1.3.27). Catalysed by anthranilate synthase: NIK97_05585. Alternatively: Chorismate + L-Glutamine <=> Anthranilate + Pyruvate + L-Glutamate (R00986, EC 4.1.3.27). Catalysed by anthranilate synthase: NIK97_05585.
2) Anthranilate <=> N-(5-Phospho-D-ribosyl)anthranilate. N-(5-Phospho-D-ribosyl)anthranilate + Diphosphate <=> Anthranilate + 5-Phospho-alpha-D-ribose 1-diphosphate (R01073, EC 2.4.2.18). Catalysed by anthranilate phosphoribosyltransferase: trpD (NIK97_03450).
3) N-(5-Phospho-D-ribosyl)anthranilate <=> 1-(2-Carboxyphenylamino)-1-deoxy-D-ribulose 5-phosphate (R03509, EC 5.3.1.24). Catalysed by phosphoribosylanthranilate isomerase: NIK97_08910.
4) 1-(2-Carboxyphenylamino)-1-deoxy-D-ribulose 5-phosphate <=> Indoleglycerol phosphate. 1-(2-Carboxyphenylamino)-1-deoxy-D-ribulose 5-phosphate <=> Indoleglycerol phosphate + CO2 + H2O (R03508, EC 4.1.1.48). Catalysed by indole-3-glycerol phosphate synthase: trpC (NIK97_03455).
5) Indoleglycerol phosphate <=> L-Tryptophan. L-Serine + Indoleglycerol phosphate <=> L-Tryptophan + D-Glyceraldehyde 3-phosphate + H2O (R02722, EC 4.2.1.20). Catalysed by tryptophan synthase alpha chain: trpA (NIK97_08895); tryptophan synthase beta chain: trpB (NIK97_08905).

## Reaction sequence 5
1) Acetyl-CoA + Oxaloacetate <=> Citrate. Citrate + CoA <=> Acetyl-CoA + H2O + Oxaloacetate (R00351, EC 2.3.3.1). Catalysed by citrate synthase: NIK97_03170, NIK97_03175, gltA (NIK97_03485).
2) Citrate <=> cis-Aconitate. Citrate <=> cis-Aconitate + H2O (R01325, EC 4.2.1.3). Catalysed by aconitate hydratase A / 2-methylisocitrate dehydratase: acnA (NIK97_09860).
3) cis-Aconitate <=> Isocitrate. Isocitrate <=> cis-Aconitate + H2O (R01900, EC 4.2.1.3). Catalysed by aconitate hydratase A / 2-methylisocitrate dehydratase: acnA.
4) Isocitrate <=> Glyoxylate. Isocitrate <=> Succinate + Glyoxylate (R00479, EC 4.1.3.1). Catalysed by isocitrate/methylisocitrate lyase: aceA (NIK97_19420).
5) Acetyl-CoA + Glyoxylate <=> (S)-Malate. (S)-Malate + CoA <=> Acetyl-CoA + H2O + Glyoxylate (R00472, EC 2.3.3.9). Catalysed by malate synthase: NIK97_06820.
6) (S)-Malate <=> Oxaloacetate. (S)-Malate + NAD+ <=> Oxaloacetate + NADH + H+ (R00342, EC 1.1.1.37). Catalysed by malate dehydrogenase: mdh (NIK97_08445).

## Reaction sequence 6
1) L-Aspartate <=> 4-Phospho-L-aspartate. ATP + L-Aspartate <=> ADP + 4-Phospho-L-aspartate (R00480, EC 2.7.2.4). Catalysed by aspartate kinase: NIK97_07920.
2) 4-Phospho-L-aspartate <=> L-Aspartate 4-semialdehyde. L-Aspartate 4-semialdehyde + Orthophosphate + NADP+ <=> 4-Phospho-L-aspartate + NADPH + H+ (R02291, EC 1.2.1.11). Catalysed by aspartate-semialdehyde dehydrogenase: NIK97_14340.
3) L-Aspartate 4-semialdehyde <=> L-Homoserine. L-Homoserine + NAD+ <=> L-Aspartate 4-semialdehyde + NADH + H+ (R01773, EC 1.1.1.3). Catalysed by homoserine dehydrogenase: NIK97_04120. Alternatively: L-Homoserine + NADP+ <=> L-Aspartate 4-semialdehyde + NADPH + H+ (R01775, EC 1.1.1.3). Catalysed by homoserine dehydrogenase: NIK97_04120.
4) L-Homoserine <=> O-Phospho-L-homoserine. ATP + L-Homoserine <=> ADP + O-Phospho-L-homoserine (R01771, EC 2.7.1.39). Catalysed by homoserine kinase type II: NIK97_11865.
5) O-Phospho-L-homoserine <=> L-Threonine. O-Phospho-L-homoserine + H2O <=> L-Threonine + Orthophosphate (R01466, EC 4.2.3.1). Catalysed by threonine synthase: thrC (NIK97_11905).

## Reaction sequence 7
1) 3-Methyl-2-oxobutanoic acid + Acetyl-CoA <=> alpha-Isopropylmalate. alpha-Isopropylmalate + CoA <=> Acetyl-CoA + 3-Methyl-2-oxobutanoic acid + H2O (R01213, EC 2.3.3.13). Catalysed by 2-isopropylmalate synthase: cimA (NIK97_00895), leuA (NIK97_05575), leuA (NIK97_15165).
2) alpha-Isopropylmalate <=> (2R,3S)-3-Isopropylmalate. alpha-Isopropylmalate <=> 2-Isopropylmaleate + H2O (R03968, EC 4.2.1.33). Catalysed by 3-isopropylmalate/(R)-2-methylmalate dehydratase large subunit: leuC (NIK97_08355); 3-isopropylmalate/(R)-2-methylmalate dehydratase small subunit: leuD (NIK97_14320). Then: (2R,3S)-3-Isopropylmalate <=> 2-Isopropylmaleate + H2O (R04001, EC 4.2.1.33). Catalysed by 3-isopropylmalate/(R)-2-methylmalate dehydratase large subunit: leuC; 3-isopropylmalate/(R)-2-methylmalate dehydratase small subunit: leuD.
3) (2R,3S)-3-Isopropylmalate => 4-Methyl-2-oxopentanoate. (2R,3S)-3-Isopropylmalate + NAD+ <=> (2S)-2-Isopropyl-3-oxosuccinate + NADH + H+ (R04426, EC 1.1.1.85). Catalysed by 3-isopropylmalate dehydrogenase: leuB (NIK97_14355). Then: 4-Methyl-2-oxopentanoate + CO2 <=> (2S)-2-Isopropyl-3-oxosuccinate (R01652). Non-enzymatic.

## Reaction sequence 8
1) D-Glucose 1-phosphate <=> dTDP-glucose. dTTP + D-Glucose 1-phosphate <=> Diphosphate + dTDP-glucose (R02328, EC 2.7.7.24). Catalysed by glucose-1-phosphate thymidylyltransferase: rfbA (NIK97_00220).
2) dTDP-glucose <=> dTDP-4-oxo-6-deoxy-D-glucose. dTDP-glucose <=> dTDP-4-oxo-6-deoxy-D-glucose + H2O (R06513, EC 4.2.1.46). Catalysed by dTDP-glucose 4,6-dehydratase: rfbB (NIK97_00230).
3) dTDP-4-oxo-6-deoxy-D-glucose <=> dTDP-4-dehydro-beta-L-rhamnose (R06514, EC 5.1.3.13). Catalysed by dTDP-4-dehydrorhamnose 3,5-epimerase: rfbC (NIK97_00225), rfbC (NIK97_13925).
4) dTDP-4-dehydro-beta-L-rhamnose <=> dTDP-L-rhamnose. dTDP-L-rhamnose + NADP+ <=> dTDP-4-dehydro-beta-L-rhamnose + NADPH + H+ (R02777, EC 1.1.1.133). Catalysed by dTDP-4-dehydrorhamnose reductase: rfbD (NIK97_00235).

## Reaction sequence 9
1) L-Serine <=> O-Acetyl-L-serine. L-Serine + Acetyl-CoA <=> O-Acetyl-L-serine + CoA (R00586, EC 2.3.1.30). Catalysed by serine O-acetyltransferase: cysE (NIK97_04070).
2) O-Acetyl-L-serine + Hydrogen sulfide <=> L-Cysteine. O-Acetyl-L-serine + Hydrogen sulfide <=> L-Cysteine + Acetate (R00897, EC 2.5.1.47). Catalysed by cysteine synthase: NIK97_02995, cysK (NIK97_08025).

## Reaction sequence 10 (genes listed for only part of it)
1) L-Glutamate <=> L-Glutamyl-tRNA(Glu). tRNA(Glu) + L-Glutamate + ATP <=> L-Glutamyl-tRNA(Glu) + Diphosphate + AMP (R05578, EC 6.1.1.17). Catalysed by glutamyl-tRNA synthetase: gltX (NIK97_03195), gltX (NIK97_03480).
2) L-Glutamyl-tRNA(Glu) <=> (S)-4-Amino-5-oxopentanoate. Reaction R04109. No gene is listed for this step.
3) (S)-4-Amino-5-oxopentanoate <=> 5-Aminolevulinate. 5-Aminolevulinate <=> (S)-4-Amino-5-oxopentanoate (R02272, EC 5.4.3.8). Catalysed by glutamate-1-semialdehyde 2,1-aminomutase: NIK97_13945.
4) 5-Aminolevulinate <=> Porphobilinogen. 2 5-Aminolevulinate <=> Porphobilinogen + 2 H2O (R00036, EC 4.2.1.24). Catalysed by porphobilinogen synthase: hemB (NIK97_01255).
5) Porphobilinogen <=> Hydroxymethylbilane. 4 Porphobilinogen + H2O <=> Hydroxymethylbilane + 4 Ammonia (R00084, EC 2.5.1.61). Catalysed by hydroxymethylbilane synthase: hemC (NIK97_08220).
6) Hydroxymethylbilane <=> Uroporphyrinogen III. Hydroxymethylbilane <=> Uroporphyrinogen III + H2O (R03165, EC 4.2.1.75). Catalysed by uroporphyrinogen-III synthase: NIK97_08215.
7) Uroporphyrinogen III <=> Coproporphyrinogen III. Uroporphyrinogen III <=> Coproporphyrinogen III + 4 CO2 (R03197, EC 4.1.1.37). Catalysed by uroporphyrinogen decarboxylase: hemE (NIK97_08690).
8) Coproporphyrinogen III <=> Protoporphyrinogen IX. Coproporphyrinogen III + Oxygen <=> Protoporphyrinogen IX + 2 CO2 + 2 H2O (R03220, EC 1.3.3.3). Catalysed by coproporphyrinogen III oxidase: hemF (NIK97_05480). Alternatively: Coproporphyrinogen III + 2 S-Adenosyl-L-methionine <=> Protoporphyrinogen IX + 2 CO2 + 2 L-Methionine + 2 5'-Deoxyadenosine (R06895, EC 1.3.98.3). Catalysed by oxygen-independent coproporphyrinogen III oxidase: hemN (NIK97_00775).
9) Protoporphyrinogen IX => Protoporphyrin. Protoporphyrinogen IX + 3 Acceptor <=> Protoporphyrin + 3 Reduced acceptor (R12605, EC 1.3.99.-). Catalysed by protoporphyrinogen IX oxidase: hemJ (NIK97_08685), NIK97_17435.
10) Protoporphyrin <=> Heme. Protoporphyrin + Fe2+ <=> Heme + 2 H+ (R00310, EC 4.98.1.1). Catalysed by protoporphyrin/coproporphyrin ferrochelatase: hemH (NIK97_16605).

## Reaction sequence 11 (genes listed for only part of it)
1) GTP <=> 2,5-Diamino-6-(5-phospho-D-ribosylamino)pyrimidin-4(3H)-one. GTP + 4 H2O <=> Formate + 2,5-Diamino-6-(5-phospho-D-ribosylamino)pyrimidin-4(3H)-one + 2 Orthophosphate (R00425, EC 3.5.4.25). Catalysed by 3,4-dihydroxy 2-butanone 4-phosphate synthase / GTP cyclohydrolase II: ribB (NIK97_11630).
2) 2,5-Diamino-6-(5-phospho-D-ribosylamino)pyrimidin-4(3H)-one <=> 5-Amino-6-(5'-phosphoribosylamino)uracil. 2,5-Diamino-6-(5-phospho-D-ribosylamino)pyrimidin-4(3H)-one + H2O <=> 5-Amino-6-(5'-phosphoribosylamino)uracil + Ammonia (R03459, EC 3.5.4.26). Catalysed by diaminohydroxyphosphoribosylaminopyrimidine deaminase / 5-amino-6-(5-phosphoribosylamino)uracil reductase: ribD (NIK97_01295).
3) 5-Amino-6-(5'-phosphoribosylamino)uracil <=> 5-Amino-6-(5'-phospho-D-ribitylamino)uracil. 5-Amino-6-(5'-phospho-D-ribitylamino)uracil + NADP+ <=> 5-Amino-6-(5'-phosphoribosylamino)uracil + NADPH + H+ (R03458, EC 1.1.1.193). Catalysed by diaminohydroxyphosphoribosylaminopyrimidine deaminase / 5-amino-6-(5-phosphoribosylamino)uracil reductase: ribD.
4) 5-Amino-6-(5'-phospho-D-ribitylamino)uracil <=> 5-Amino-6-(1-D-ribitylamino)uracil. Reaction R07280. No gene is listed for this step.
5) New starting compound: D-Ribulose 5-phosphate <=> L-3,4-Dihydroxybutan-2-one 4-phosphate. D-Ribulose 5-phosphate <=> L-3,4-Dihydroxybutan-2-one 4-phosphate + Formate (R07281, EC 4.1.99.12). Catalysed by 3,4-dihydroxy 2-butanone 4-phosphate synthase / GTP cyclohydrolase II: ribB.
6) 5-Amino-6-(1-D-ribitylamino)uracil + L-3,4-Dihydroxybutan-2-one 4-phosphate <=> 6,7-Dimethyl-8-(D-ribityl)lumazine. 5-Amino-6-(1-D-ribitylamino)uracil + L-3,4-Dihydroxybutan-2-one 4-phosphate <=> 6,7-Dimethyl-8-(D-ribityl)lumazine + 2 H2O + Orthophosphate (R04457, EC 2.5.1.78). Catalysed by 6,7-dimethyl-8-ribityllumazine synthase: NIK97_01305, NIK97_19935.
7) 6,7-Dimethyl-8-(D-ribityl)lumazine <=> Riboflavin. 2 6,7-Dimethyl-8-(D-ribityl)lumazine <=> Riboflavin + 5-Amino-6-(1-D-ribitylamino)uracil (R00066, EC 2.5.1.9). Catalysed by riboflavin synthase: NIK97_01300.
8) Riboflavin <=> FMN. ATP + Riboflavin <=> ADP + FMN (R00549, EC 2.7.1.26). Catalysed by riboflavin kinase / FMN adenylyltransferase: NIK97_14845.
9) FMN <=> FAD. ATP + FMN <=> Diphosphate + FAD (R00161, EC 2.7.7.2). Catalysed by riboflavin kinase / FMN adenylyltransferase: NIK97_14845.

## Reaction sequence 12 (genes listed for only part of it)
1) L-Aspartate <=> 4-Phospho-L-aspartate. Reaction R00480 (NIK97_07920), as in step 1 of reaction sequence 6.
2) 4-Phospho-L-aspartate <=> L-Aspartate 4-semialdehyde. Reaction R02291 (NIK97_14340), as in step 2 of reaction sequence 6.
3) L-Aspartate 4-semialdehyde <=> (2S,4S)-4-Hydroxy-2,3,4,5-tetrahydrodipicolinate. L-Aspartate 4-semialdehyde + Pyruvate <=> (2S,4S)-4-Hydroxy-2,3,4,5-tetrahydrodipicolinate + H2O (R10147, EC 4.3.3.7). Catalysed by 4-hydroxy-tetrahydrodipicolinate synthase: dapA (NIK97_00735), NIK97_10725, NIK97_14145, NIK97_18345.
4) (2S,4S)-4-Hydroxy-2,3,4,5-tetrahydrodipicolinate <=> 2,3,4,5-Tetrahydrodipicolinate. 2,3,4,5-Tetrahydrodipicolinate + NAD+ + H2O <=> (2S,4S)-4-Hydroxy-2,3,4,5-tetrahydrodipicolinate + NADH + H+ (R04198, EC 1.17.1.8). Catalysed by 4-hydroxy-tetrahydrodipicolinate reductase: dapB (NIK97_06445). Alternatively: 2,3,4,5-Tetrahydrodipicolinate + NADP+ + H2O <=> (2S,4S)-4-Hydroxy-2,3,4,5-tetrahydrodipicolinate + NADPH + H+ (R04199, EC 1.17.1.8). Catalysed by 4-hydroxy-tetrahydrodipicolinate reductase: dapB.
5) 2,3,4,5-Tetrahydrodipicolinate <=> LL-2,6-Diaminoheptanedioate. Reaction R07613. No gene is listed for this step.
6) LL-2,6-Diaminoheptanedioate <=> meso-2,6-Diaminoheptanedioate (R02735, EC 5.1.1.7). Catalysed by diaminopimelate epimerase: dapF (NIK97_08460).
7) meso-2,6-Diaminoheptanedioate <=> L-Lysine. meso-2,6-Diaminoheptanedioate <=> L-Lysine + CO2 (R00451, EC 4.1.1.20). Catalysed by diaminopimelate decarboxylase: lysA (NIK97_08110).

## Reaction sequence 13 (genes listed for only part of it)
1) D-Glyceraldehyde 3-phosphate + Pyruvate <=> 1-Deoxy-D-xylulose 5-phosphate. Pyruvate + D-Glyceraldehyde 3-phosphate <=> 1-Deoxy-D-xylulose 5-phosphate + CO2 (R05636, EC 2.2.1.7). Catalysed by 1-deoxy-D-xylulose-5-phosphate synthase: dxs (NIK97_11665).
2) 1-Deoxy-D-xylulose 5-phosphate <=> 2-C-Methyl-D-erythritol 4-phosphate. Reaction R05688. No gene is listed for this step.
3) 2-C-Methyl-D-erythritol 4-phosphate <=> 4-(Cytidine 5'-diphospho)-2-C-methyl-D-erythritol. 2-C-Methyl-D-erythritol 4-phosphate + CTP <=> 4-(Cytidine 5'-diphospho)-2-C-methyl-D-erythritol + Diphosphate (R05633, EC 2.7.7.60). Catalysed by 2-C-methyl-D-erythritol 4-phosphate cytidylyltransferase / 2-C-methyl-D-erythritol 2,4-cyclodiphosphate synthase: NIK97_03345.
4) 4-(Cytidine 5'-diphospho)-2-C-methyl-D-erythritol <=> 2-Phospho-4-(cytidine 5'-diphospho)-2-C-methyl-D-erythritol. 4-(Cytidine 5'-diphospho)-2-C-methyl-D-erythritol + ATP <=> 2-Phospho-4-(cytidine 5'-diphospho)-2-C-methyl-D-erythritol + ADP (R05634, EC 2.7.1.148). Catalysed by 4-diphosphocytidyl-2-C-methyl-D-erythritol kinase: NIK97_11495.
5) 2-Phospho-4-(cytidine 5'-diphospho)-2-C-methyl-D-erythritol <=> 2-C-Methyl-D-erythritol 2,4-cyclodiphosphate. 2-Phospho-4-(cytidine 5'-diphospho)-2-C-methyl-D-erythritol <=> 2-C-Methyl-D-erythritol 2,4-cyclodiphosphate + CMP (R05637, EC 4.6.1.12). Catalysed by 2-C-methyl-D-erythritol 4-phosphate cytidylyltransferase / 2-C-methyl-D-erythritol 2,4-cyclodiphosphate synthase: NIK97_03345.
6) 2-C-Methyl-D-erythritol 2,4-cyclodiphosphate <=> 1-Hydroxy-2-methyl-2-butenyl 4-diphosphate. 2-C-Methyl-D-erythritol 2,4-cyclodiphosphate + 2 Reduced ferredoxin <=> 1-Hydroxy-2-methyl-2-butenyl 4-diphosphate + H2O + 2 Oxidized ferredoxin (R08689, EC 1.17.7.1). Catalysed by (E)-4-hydroxy-3-methylbut-2-enyl-diphosphate synthase: ispG (NIK97_07455). Alternatively: 1-Hydroxy-2-methyl-2-butenyl 4-diphosphate + H2O + Oxidized flavodoxin <=> 2-C-Methyl-D-erythritol 2,4-cyclodiphosphate + Reduced flavodoxin (R10859, EC 1.17.7.3). Catalysed by (E)-4-hydroxy-3-methylbut-2-enyl-diphosphate synthase: ispG.
7) 1-Hydroxy-2-methyl-2-butenyl 4-diphosphate <=> Isopentenyl diphosphate. 1-Hydroxy-2-methyl-2-butenyl 4-diphosphate + 2 Reduced ferredoxin + 2 H+ <=> Isopentenyl diphosphate + 2 Oxidized ferredoxin + H2O (R05884, EC 1.17.7.4). Catalysed by 4-hydroxy-3-methylbut-2-en-1-yl diphosphate reductase: ispH (NIK97_11860).
8) Isopentenyl diphosphate <=> Dimethylallyl diphosphate. Reaction R01123. No gene is listed for this step.

## Reaction sequence 14 (genes listed for only part of it)
1) L-Glutamyl-tRNA(Glu) <=> (S)-4-Amino-5-oxopentanoate. Reaction R04109. No gene is listed for this step.
2) (S)-4-Amino-5-oxopentanoate <=> 5-Aminolevulinate. Reaction R02272 (NIK97_13945), as in step 3 of reaction sequence 10.
3) 5-Aminolevulinate <=> Porphobilinogen. Reaction R00036 (hemB), as in step 4 of reaction sequence 10.
4) Porphobilinogen <=> Hydroxymethylbilane. Reaction R00084 (hemC), as in step 5 of reaction sequence 10.
5) Hydroxymethylbilane <=> Uroporphyrinogen III. Reaction R03165 (NIK97_08215), as in step 6 of reaction sequence 10.
6) Uroporphyrinogen III <=> Precorrin 2. 2 S-Adenosyl-L-methionine + Uroporphyrinogen III <=> 2 S-Adenosyl-L-homocysteine + Precorrin 2 (R03194, EC 2.1.1.107). Catalysed by uroporphyrin-III C-methyltransferase / precorrin-2 dehydrogenase / sirohydrochlorin ferrochelatase: cysG (NIK97_10275); uroporphyrin-III C-methyltransferase: cobA (NIK97_04270).
7) Precorrin 2 <=> Sirohydrochlorin. Precorrin 2 + NAD+ <=> Sirohydrochlorin + NADH + H+ (R03947, EC 1.3.1.76). Catalysed by uroporphyrin-III C-methyltransferase / precorrin-2 dehydrogenase / sirohydrochlorin ferrochelatase: cysG.
8) Sirohydrochlorin <=> Siroheme. Siroheme + 2 H+ <=> Fe2+ + Sirohydrochlorin (R02864, EC 4.99.1.4). Catalysed by uroporphyrin-III C-methyltransferase / precorrin-2 dehydrogenase / sirohydrochlorin ferrochelatase: cysG.

## Reaction sequence 15 (genes listed for only part of it)
1) Chorismate <=> 4-Hydroxybenzoate. Reaction R01302. No gene is listed for this step.
2) 4-Hydroxybenzoate + all-trans-Polyprenyl diphosphate <=> 4-Hydroxy-3-polyprenylbenzoate. all-trans-Polyprenyl diphosphate + 4-Hydroxybenzoate <=> 4-Hydroxy-3-polyprenylbenzoate + Diphosphate (R05000, EC 2.5.1.39). Catalysed by 4-hydroxybenzoate polyprenyltransferase: ubiA (NIK97_11585).
3) 4-Hydroxy-3-polyprenylbenzoate <=> 2-Polyprenylphenol. 2-Polyprenylphenol + CO2 <=> 4-Hydroxy-3-polyprenylbenzoate (R04985, EC 4.1.1.98). Catalysed by 4-hydroxy-3-polyprenylbenzoate decarboxylase: NIK97_14525; flavin prenyltransferase: NIK97_14520.
4) 2-Polyprenylphenol <=> 2-Polyprenyl-6-hydroxyphenol. 2-Polyprenylphenol + Prephenate + Acceptor <=> 2-Polyprenyl-6-hydroxyphenol + Phenylpyruvate + CO2 + Reduced acceptor (R13439, EC 1.97.1.15). Catalysed by 2-(all-trans-polyprenyl)phenol 6-hydroxylase (prephenate) UbiU: NIK97_14535; 2-(all-trans-polyprenyl)phenol 6-hydroxylase (prephenate) UbiV: NIK97_14540.
5) 2-Polyprenyl-6-hydroxyphenol <=> 2-Polyprenyl-6-methoxyphenol. 2-Polyprenyl-6-hydroxyphenol + S-Adenosyl-L-methionine <=> 2-Polyprenyl-6-methoxyphenol + S-Adenosyl-L-homocysteine (R08769, EC 2.1.1.222). Catalysed by 2-polyprenyl-6-hydroxyphenyl methylase / 3-demethylubiquinone-9 3-methyltransferase: ubiG (NIK97_07925).
6) 2-Polyprenyl-6-methoxyphenol <=> 2-Methoxy-6-all-trans-polyprenyl-1,4-benzoquinol. 2-Polyprenyl-6-methoxyphenol + Prephenate + Acceptor <=> 2-Methoxy-6-all-trans-polyprenyl-1,4-benzoquinol + Phenylpyruvate + CO2 + Reduced acceptor (R13440, EC 1.97.1.15). Catalysed by 2-(all-trans-polyprenyl)phenol 6-hydroxylase (prephenate) UbiU: NIK97_14535; 2-(all-trans-polyprenyl)phenol 6-hydroxylase (prephenate) UbiV: NIK97_14540.
7) 2-Methoxy-6-all-trans-polyprenyl-1,4-benzoquinol <=> 5-Methoxy-2-methyl-3-(all-trans-polyprenyl)benzene-1,4-diol. S-Adenosyl-L-methionine + 2-Methoxy-6-all-trans-polyprenyl-1,4-benzoquinol <=> S-Adenosyl-L-homocysteine + 5-Methoxy-2-methyl-3-(all-trans-polyprenyl)benzene-1,4-diol (R09737, EC 2.1.1.201). Catalysed by demethylmenaquinone methyltransferase / 2-methoxy-6-polyprenyl-1,4-benzoquinol methylase: ubiE (NIK97_06520).
8) 5-Methoxy-2-methyl-3-(all-trans-polyprenyl)benzene-1,4-diol <=> 3-Demethylubiquinol. 5-Methoxy-2-methyl-3-(all-trans-polyprenyl)benzene-1,4-diol + Prephenate + Acceptor <=> 3-Demethylubiquinol + Phenylpyruvate + CO2 + Reduced acceptor (R13441, EC 1.97.1.15). Catalysed by 2-(all-trans-polyprenyl)phenol 6-hydroxylase (prephenate) UbiU: NIK97_14535; 2-(all-trans-polyprenyl)phenol 6-hydroxylase (prephenate) UbiV: NIK97_14540.
9) 3-Demethylubiquinol <=> Ubiquinol. S-Adenosyl-L-methionine + 3-Demethylubiquinol <=> S-Adenosyl-L-homocysteine + Ubiquinol (R12657, EC 2.1.1.64). Catalysed by 2-polyprenyl-6-hydroxyphenyl methylase / 3-demethylubiquinone-9 3-methyltransferase: ubiG.

## Reaction sequence 16 (genes listed for only part of it)
1) Ammonia <=> L-Glutamine. ATP + L-Glutamate + Ammonia <=> ADP + Orthophosphate + L-Glutamine (R00253, EC 6.3.1.2). Catalysed by glutamine synthetase: glnA (NIK97_03250), NIK97_18770, NIK97_19405, NIK97_19635.
2) L-Glutamine <=> Carbamoyl phosphate. 2 ATP + L-Glutamine + HCO3- + H2O <=> 2 ADP + Orthophosphate + L-Glutamate + Carbamoyl phosphate (R00575, EC 6.3.5.5). Catalysed by carbamoyl-phosphate synthase large subunit: carB (NIK97_05175); carbamoyl-phosphate synthase small subunit: carA (NIK97_05155).
3) Carbamoyl phosphate <=> L-Citrulline. Carbamoyl phosphate + L-Ornithine <=> Orthophosphate + L-Citrulline (R01398, EC 2.1.3.3). Catalysed by ornithine carbamoyltransferase: argF (NIK97_10895).
4) L-Citrulline <=> N-(L-Arginino)succinate. ATP + L-Citrulline + L-Aspartate <=> AMP + Diphosphate + N-(L-Arginino)succinate (R01954, EC 6.3.4.5). Catalysed by argininosuccinate synthase: NIK97_09770.
5) N-(L-Arginino)succinate <=> L-Arginine. N-(L-Arginino)succinate <=> Fumarate + L-Arginine (R01086, EC 4.3.2.1). Catalysed by argininosuccinate lyase: argH (NIK97_01525), argH (NIK97_08100), argH (NIK97_18470).
6) L-Arginine <=> CO2 + Ammonia. Reaction R13308. No gene is listed for this step.

## Reaction sequence 17
1) Chorismate <=> Prephenate (R01715, EC 5.4.99.5). Catalysed by chorismate mutase: NIK97_07670.
2) Prephenate <=> Phenylpyruvate. Prephenate <=> Phenylpyruvate + H2O + CO2 (R01373, EC 4.2.1.51, 4.2.1.91). Catalysed by cyclohexadienyl dehydratase: NIK97_08985; prephenate dehydratase: NIK97_09460.
3) Phenylpyruvate <=> L-Phenylalanine. L-Phenylalanine + 2-Oxoglutarate <=> Phenylpyruvate + L-Glutamate (R00694, EC 2.6.1.1, 2.6.1.9). Catalysed by aspartate aminotransferase: NIK97_05200, NIK97_16040; histidinol-phosphate aminotransferase: NIK97_00695, hisC.

## Reaction sequence 18 (genes listed for only part of it)
1) L-Valine <=> 3-Methyl-2-oxobutanoic acid. Reaction R01214 (NIK97_05335, NIK97_20135), as in step 5 of reaction sequence 1.
2) 3-Methyl-2-oxobutanoic acid <=> 2-Dehydropantoate. 5,10-Methylenetetrahydrofolate + 3-Methyl-2-oxobutanoic acid + H2O <=> Tetrahydrofolate + 2-Dehydropantoate (R01226, EC 2.1.2.11). Catalysed by 3-methyl-2-oxobutanoate hydroxymethyltransferase: panB (NIK97_11070).
3) 2-Dehydropantoate <=> (R)-Pantoate. Reaction R02472. No gene is listed for this step.
4) New starting compound: L-Aspartate <=> beta-Alanine. Reaction R00489. No gene is listed for this step.
5) (R)-Pantoate + beta-Alanine <=> Pantothenate. ATP + (R)-Pantoate + beta-Alanine <=> AMP + Diphosphate + Pantothenate (R02473, EC 6.3.2.1). Catalysed by pantoate--beta-alanine ligase: panC (NIK97_11065).

## Reaction sequence 19 (genes listed for only part of it)
1) Dimethylallyl diphosphate + Isopentenyl diphosphate <=> Geranyl diphosphate. Dimethylallyl diphosphate + Isopentenyl diphosphate <=> Diphosphate + Geranyl diphosphate (R01658, EC 2.5.1.1). Catalysed by farnesyl diphosphate synthase: NIK97_07440.
2) Geranyl diphosphate + Isopentenyl diphosphate <=> trans,trans-Farnesyl diphosphate. Geranyl diphosphate + Isopentenyl diphosphate <=> Diphosphate + trans,trans-Farnesyl diphosphate (R02003, EC 2.5.1.10). Catalysed by farnesyl diphosphate synthase: NIK97_07440.
3) trans,trans-Farnesyl diphosphate + Isopentenyl diphosphate <=> Geranylgeranyl diphosphate. Reaction R02061. No gene is listed for this step.

## Further reactions
* Geranylgeranyl diphosphate <=> Prephytoene diphosphate. 2 Geranylgeranyl diphosphate <=> Diphosphate + Prephytoene diphosphate (R02065, EC 2.5.1.32). Catalysed by 15-cis-phytoene synthase: NIK97_02185.
* Prephytoene diphosphate <=> 15-cis-Phytoene. Prephytoene diphosphate <=> Diphosphate + 15-cis-Phytoene (R04218, EC 2.5.1.32). Catalysed by 15-cis-phytoene synthase: NIK97_02185.
* Acetyl-CoA <=> Acetoacetyl-CoA. 2 Acetyl-CoA <=> CoA + Acetoacetyl-CoA (R00238, EC 2.3.1.9). Catalysed by acetyl-CoA C-acetyltransferase: NIK97_07415, NIK97_14575, NIK97_19200.
* trans-Anhydromevalonate 5-phosphate <=> Isopentenyl phosphate. trans-Anhydromevalonate 5-phosphate <=> Isopentenyl phosphate + CO2 (R12895, EC 4.1.1.126). Catalysed by flavin prenyltransferase: NIK97_14520.
* (5S,6S)-6-Amino-5-hydroxycyclohexa-1,3-diene-1-carboxylate <=> (1R,6S)-6-Amino-5-oxocyclohex-2-ene-1-carboxylate (R09707, EC 5.3.3.17). Catalysed by trans-2,3-dihydro-3-hydroxyanthranilate isomerase: NIK97_04575.
* 2-Phosphoglycolate <=> Glycolate. 2-Phosphoglycolate + H2O <=> Glycolate + Orthophosphate (R01334, EC 3.1.3.18). Catalysed by phosphoglycolate phosphatase: NIK97_03230, NIK97_03260, NIK97_10785.
* Glycolate + Oxygen <=> Glyoxylate + Hydrogen peroxide (R00475, EC 1.1.3.15). Catalysed by glycolate dehydrogenase FAD-linked subunit: NIK97_14940; glycolate dehydrogenase FAD-binding subunit: glcE (NIK97_14935); glycolate dehydrogenase iron-sulfur subunit: glcF (NIK97_14930).
* Hydrogen peroxide <=> Oxygen. 2 Hydrogen peroxide <=> Oxygen + 2 H2O (R00009, EC 1.11.1.6). Catalysed by catalase: katA (NIK97_14725), NIK97_18185.
* Glycine <=> L-Serine. 5,10-Methylenetetrahydrofolate + Glycine + H2O <=> Tetrahydrofolate + L-Serine (R00945, EC 2.1.2.1). Catalysed by glycine hydroxymethyltransferase: NIK97_01285.
* Hydroxypyruvate <=> D-Glycerate. D-Glycerate + NAD+ <=> Hydroxypyruvate + NADH + H+ (R01388, EC 1.1.1.26, 1.1.1.81). Catalysed by glyoxylate reductase: NIK97_09280; glyoxylate/hydroxypyruvate reductase: NIK97_09420.
* Hydroxypyruvate <=> D-Glycerate. D-Glycerate + NADP+ <=> Hydroxypyruvate + NADPH + H+ (R01392, EC 1.1.1.79, 1.1.1.81). Catalysed by glyoxylate/hydroxypyruvate reductase: NIK97_09420.
* Glycine <=> Ammonia. Glycine + Tetrahydrofolate + NAD+ <=> 5,10-Methylenetetrahydrofolate + Ammonia + CO2 + NADH + H+ (R01221, EC 1.4.1.27). Catalysed by glycine cleavage system P protein (glycine dehydrogenase): gcvP (NIK97_19725); dihydrolipoyl dehydrogenase: lpdA (NIK97_03375), lpdA (NIK97_08405), lpdA (NIK97_12740); glycine cleavage system T protein (aminomethyltransferase): gcvT (NIK97_19715); glycine cleavage system H protein: gcvH (NIK97_19720).
* Demethylmenaquinol <=> Menaquinol. Demethylmenaquinol + S-Adenosyl-L-methionine <=> Menaquinol + S-Adenosyl-L-homocysteine (R09736, EC 2.1.1.163). Catalysed by demethylmenaquinone methyltransferase / 2-methoxy-6-polyprenyl-1,4-benzoquinol methylase: ubiE.
* 2-Polyprenyl-6-methoxyphenol <=> 2-Methoxy-6-all-trans-polyprenyl-1,4-benzoquinol. 2-Polyprenyl-6-methoxyphenol + Oxygen <=> 2-Methoxy-6-all-trans-polyprenyl-1,4-benzoquinol + H2O (R12658, EC 1.14.13.-). Catalysed by 2-octaprenyl-6-methoxyphenol hydroxylase: NIK97_08305, NIK97_12530.
* D-Fructose 6-phosphate <=> D-Mannose 6-phosphate. D-Mannose 6-phosphate <=> D-Fructose 6-phosphate (R00772, EC 5.3.1.8). Catalysed by mannose-1-phosphate guanylyltransferase / mannose-6-phosphate isomerase: NIK97_00245.
* D-Mannose 6-phosphate <=> D-Mannose 1-phosphate (R01818, EC 5.4.2.8). Catalysed by phosphomannomutase: NIK97_00240.
* D-Mannose 1-phosphate <=> GDP-mannose. GTP + D-Mannose 1-phosphate <=> Diphosphate + GDP-mannose (R00885, EC 2.7.7.13). Catalysed by mannose-1-phosphate guanylyltransferase / mannose-6-phosphate isomerase: NIK97_00245.
* L-Galactose <=> L-Galactono-1,4-lactone. L-Galactose + NAD+ <=> L-Galactono-1,4-lactone + NADH + H+ (R07675, EC 1.1.1.122). Catalysed by D-threo-aldose 1-dehydrogenase: NIK97_10715.
* Glycine <=> 5-Aminolevulinate. Succinyl-CoA + Glycine <=> 5-Aminolevulinate + CoA + CO2 (R00830, EC 2.3.1.37). Catalysed by 5-aminolevulinate synthase: hemA (NIK97_10995).
* Anthraniloyl-CoA <=> 2-Methylquinolin-4-ol. Anthraniloyl-CoA + 2 Malonyl-CoA <=> 2-Methylquinolin-4-ol + 3 CO2 + 3 CoA (R12049, EC 2.3.1.-). Catalysed by acyl carrier protein: NIK97_11780.
* Indoleglycerol phosphate <=> Indole. Indoleglycerol phosphate <=> Indole + D-Glyceraldehyde 3-phosphate (R02340, EC 4.2.1.20). Catalysed by tryptophan synthase alpha chain: trpA; tryptophan synthase beta chain: trpB.
* L-Methionine <=> S-Adenosyl-L-methionine. Orthophosphate + Diphosphate + S-Adenosyl-L-methionine <=> ATP + L-Methionine + H2O (R00177, EC 2.5.1.6). Catalysed by S-adenosylmethionine synthetase: metK (NIK97_09190).
* L-Arogenate <=> L-Tyrosine. L-Arogenate + NAD+ <=> L-Tyrosine + CO2 + NADH + H+ (R00732, EC 1.3.1.43). Catalysed by cyclohexadieny/prephenate dehydrogenase: NIK97_08135.
* L-Arogenate <=> L-Phenylalanine. L-Arogenate <=> L-Phenylalanine + H2O + CO2 (R00691, EC 4.2.1.51, 4.2.1.91). Catalysed by cyclohexadienyl dehydratase: NIK97_08985; prephenate dehydratase: NIK97_09460.
* 3-Dehydroshikimate <=> 3,4-Dihydroxybenzoate. 3-Dehydroshikimate <=> 3,4-Dihydroxybenzoate + H2O (R01627, EC 4.2.1.118). Catalysed by 3-dehydroshikimate dehydratase: NIK97_16230.
* L-Glutamate + L-Cysteine => gamma-L-Glutamyl-L-cysteine. ATP + L-Glutamate + L-Cysteine <=> ADP + Orthophosphate + gamma-L-Glutamyl-L-cysteine (R00894, EC 6.3.2.2). Catalysed by glutamate---cysteine ligase: NIK97_15000.
* trans,trans-Farnesyl diphosphate <=> di-trans,poly-cis-Undecaprenyl diphosphate. trans,trans-Farnesyl diphosphate + 8 Isopentenyl diphosphate <=> di-trans,poly-cis-Undecaprenyl diphosphate + 8 Diphosphate (R06447, EC 2.5.1.31). Catalysed by undecaprenyl diphosphate synthase: NIK97_03530.
* trans,trans-Farnesyl diphosphate <=> all-trans-Octaprenyl diphosphate. trans,trans-Farnesyl diphosphate + 5 Isopentenyl diphosphate <=> all-trans-Octaprenyl diphosphate + 5 Diphosphate (R09248, EC 2.5.1.90). Catalysed by octaprenyl-diphosphate synthase: NIK97_11530.
* Acyl-carrier protein + Malonyl-CoA <=> Malonyl-[acyl-carrier protein]. Malonyl-CoA + Acyl-carrier protein <=> CoA + Malonyl-[acyl-carrier protein] (R01626, EC 2.3.1.39). Catalysed by [acyl-carrier-protein] S-malonyltransferase: fabD (NIK97_11770).

Name of this pathway: Biosynthesis of secondary metabolites - Brucella pseudintermedia
KEGG pathway bpsn01110
Class: Pathway map
